Cardiolipin Biosynthesis CL(12:0/15:0/15:0/18:0) (PW006803)

Organism: Saccharomyces cerevisiae S288C
Source: YMDB

Proteins
Probable 1-acyl-sn-glycerol-3-phosphate acyltransferase (SLC1, YDL052C, P33333); Glycerol-3-phosphate O-acyltransferase 1 (GPT1, YBL011W, P32784); Glycerol-3-phosphate O-acyltransferase 2 (GPT2, YKR067W, P36148); Lysophospholipid acyltransferase (ALE1, YOR175C, Q08548); CDP-diacylglycerol--glycerol-3-phosphate 3-phosphatidyltransferase (PGS1, YCL004W, P25578); Phosphatidate cytidylyltransferase (CDS1, YBR029C, P38221); Cardiolipin synthase (CRD1, YDL142C, Q07560); Lipase 5 (TGL5, YOR081C, Q12043); Lipase 4 (TGL4, YKR089C, P36165); Phosphatidylglycerophosphatase GEP4, mitochondrial (GEP4, YHR100C, P38812); Taz1p (N1NWI7); Cld1p (N1P9W4); Mitochondrial distribution and morphology protein 35 (MDM35, YKL053C-A, O60200); Mitochondrial distribution and morphology protein 10 (MDM10, YAL010C, P18409); Maintenance of mitochondrial morphology protein 1 (MMM1, YLL006W, P41800); Mitochondrial distribution and morphology protein 34 (MDM34, YGL219C, P53083); Phosphatidate cytidylyltransferase, mitochondrial (TAM41, YGR046W, P53230); Protein UPS1, mitochondrial (UPS1, YLR193C, Q05776); Lysophosphatidic acid:oleoyl-CoA acyltransferase 1 (LOA1, YPR139C, Q06508); Mitochondrial distribution and morphology protein 12 (MDM12, YOL009C, Q92328)

Metabolites
Coenzyme A; Glycerol 3-phosphate; Pyrophosphate; LPA(16:0/0:0); Cytidine triphosphate; Palmityl-CoA; Dihydroxyacetone phosphate; Cytidine monophosphate; NADPH; NADP; hexadec-2-enoyl-CoA; palmitoyl-CoA; hydron; water; phosphate; PA(16:0/16:1(9Z)); CL(12:0/15:0/15:0/18:0); 1-MLCL(0:0/15:0/15:0/18:0); 2-MLCL(15:0/15:0/18:0/0:0); CDP-DG(12:0/15:0); CDP-DG(15:0/18:0); PA(12:0/15:0); PGP(16:0/16:0); PG(16:0/16:0); Glycerone phosphate

Reactions of these enzymes among the pathway's metabolites
1. PA(12:0/15:0) + Hydrogen Ion + Cytidine triphosphate => Pyrophosphate + CDP-DG(12:0/15:0); enzyme: Phosphatidate cytidylyltransferase (CDS1), Phosphatidate cytidylyltransferase, mitochondrial (TAM41)
2. CDP-DG(12:0/15:0) + Glycerol 3-phosphate => PGP(16:0/16:0) + Hydrogen Ion + Cytidine monophosphate; enzyme: CDP-diacylglycerol--glycerol-3-phosphate 3-phosphatidyltransferase (PGS1)
3. PGP(16:0/16:0) + water => phosphate + PG(16:0/16:0); enzyme: Phosphatidylglycerophosphatase GEP4, mitochondrial (GEP4)
4. PG(16:0/16:0) + CDP-DG(15:0/18:0) => Cytidine monophosphate + Hydrogen Ion + CL(12:0/15:0/15:0/18:0); enzyme: Cardiolipin synthase (CRD1)
5. CL(12:0/15:0/15:0/18:0) => 1-MLCL(0:0/15:0/15:0/18:0); enzyme: Cld1p (N1P9W4)
6. 2-MLCL(15:0/15:0/18:0/0:0) => CL(12:0/15:0/15:0/18:0); enzyme: Taz1p (N1NWI7)